De Novo Triacylglycerol Biosynthesis TG(i-21:0/13:0/i-17:0) (SMP0107603, PW108644)

Organism: Rattus norvegicus
Category: Metabolic

Description
A triglyceride (TG, triacylglycerol, TAG, or triacylglyceride) is an ester derived from glycerol and three fatty acids. Triglycerides are the main constituents of body fat in humans and other animals, as well as vegetable fat. They are also present in the blood to enable the bidirectional transference of adipose fat and blood glucose from the liver, and are a major component of human skin oils (Wikipedia). De novo biosynthesis of triglycerides is also known as the phosphatidic acid pathway, and it is mainly associated with the liver and adipose tissue. All membrane-localized enzymes are coloured dark green in the image. First, dihydroxyacetone phosphate (or glycerone phosphate) from glycolysis is used by the cytosolic enzyme glycerol-3-phosphate dehydrogenase [NAD(+)] to synthesize sn-glycerol 3-phosphate. Second, the mitochondrial outer membrane enzyme glycerol-3-phosphate acyltransferase esterifies an acyl-group to the sn-1 position of sn-glycerol 3-phosphate to form 1-acyl-sn-glycerol 3-phosphate (lysophosphatidic acid or LPA). The next three steps are localized to the endoplasmic reticulum membrane. The enzyme 1-acyl-sn-glycerol-3-phosphate acyltransferase converts LPA into phosphatidic acid (1,2-diacyl-sn-glycerol 3-phosphate) by esterifying an acyl-group to the sn-2 position of the glycerol backbone. Next, magnesium-dependent phosphatidate phosphatase catalyzes the conversion of phosphatidic acid into diacylglycerol. Last, the enzyme diacylglycerol O-acyltransferase synthesizes triacylglycerol from diacylglycerol and a fatty acyl-CoA.

Steps
1. NADH + Dihydroxyacetone phosphate + Hydrogen Ion => NAD + Glycerol 3-phosphate; catalysed by Glycerol-3-phosphate dehydrogenase [NAD(+)], cytoplasmic (Gpd1l)
2. Isoheneicosanoyl-CoA + Glycerol 3-phosphate => Coenzyme A + LPA(i-21:0/0:0); catalysed by Glycerol-3-phosphate acyltransferase 2, mitochondrial (Gpat2)
3. Transport: LPA(i-21:0/0:0) [Mitochondrial Outer Membrane] => LPA(i-21:0/0:0) [Endoplasmic Reticulum Membrane]
4. LPA(i-21:0/0:0) + Tridecanoyl-CoA => Coenzyme A + PA(i-21:0/13:0); catalysed by 1-acylglycerol-3-phosphate O-acyltransferase 1
5. Water + PA(i-21:0/13:0) => DG(i-21:0/13:0/0:0) + Phosphate; catalysed by Lipin 2
6. DG(i-21:0/13:0/0:0) + Isoheptadecanoyl-CoA => Coenzyme A + TG(i-21:0/13:0/i-17:0); catalysed by Diacylglycerol O-acyltransferase (Dgat1)

Linked pathways
Glycolysis via Dihydroxyacetone phosphate

Proteins
Glycerol-3-phosphate dehydrogenase [NAD(+)] (Gpd1l, D3ZAP9); Glycerol-3-phosphate acyltransferase 2, mitochondrial (Gpat2, D3ZI76); 1-acylglycerol-3-phosphate O-acyltransferase 1; Lipin 2; Diacylglycerol O-acyltransferase 1 (Dgat1, Q9ERM3)

Metabolites
Coenzyme A; DG(i-21:0/13:0/0:0); Dihydroxyacetone phosphate; Glycerol 3-phosphate; Hydrogen Ion; Isoheneicosanoyl-CoA; Isoheptadecanoyl-CoA; LPA(i-21:0/0:0); NAD; NADH; PA(i-21:0/13:0); Phosphate; TG(i-21:0/13:0/i-17:0); Tridecanoyl-CoA; Water